A KEGG organism pathway
Organism: Escherichia coli K-12 DH10B (Prokaryotes > Bacteria > Enterobacteria > Escherichia)
Projected from a reference pathway through KEGG orthologs, so not all of it need apply to this organism.

Interactions and regulation (reference wiring, genes placed by orthology):
- Key: -> activation, -| inhibition, => induced expression, =| repressed expression, --- binding, -+- dissociation, ..> indirect effect, -/- lost interaction, ... state change.
- Orthophosphate is linked to phoR (relation type not given)
- phoR -> phoB (phosphorylation)
- phoB => phoA
- Nitrate/Nitrite is linked to narX and narQ (relation type not given)
- narX -> narL (phosphorylation)
- narL =| frdA; frdC; frdD
- narL => narG/narZ; narH/narY; narJ/narW; narI/narV; fdnG; fdnH; fdnI
- narQ -> narP; narL (phosphorylation)
- narP => fdnG; fdnH; fdnI
- Magnesium cation is linked to phoQ (relation type not given)
- phoQ -> phoP (phosphorylation)
- Polymyxin B is linked to phoQ (relation type not given)
- Potassium cation is linked to envZ (relation type not given)
- envZ -> ompR (phosphorylation)
- ompR => ompC; ompF
- D-Glucose 6-phosphate is linked to uhpC (relation type not given)
- uhpC -> uhpB
- uhpB -> uhpA (phosphorylation)
- uhpA => uhpT
- rstB -> rstA (phosphorylation)
- cpxA -> cpxR (phosphorylation)
- cpxR => degP; yqjB
- yqjB -> envZ
- creC -> creB (phosphorylation)
- D-Glucose is linked to the complex of rcsC + rcsF (relation type not given)
- the complex of rcsC + rcsF -> rcsD (phosphorylation)
- rcsD -> the complex of rcsA + rcsB (phosphorylation)
- sdiA -> uvrY
- csrA => barA
- barA -> uvrY (phosphorylation)
- Fe3+ is linked to basS (relation type not given)
- basS -> basR (phosphorylation)
- basR => arnB
- Copper is linked to cusS (relation type not given)
- cusS -> cusR (phosphorylation)
- cusR => cusC; cusF; cusB; cusA
- baeS -> baeR (phosphorylation)
- baeR => mdtD; acrD
- baeR =| mdtA; mdtB; mdtC
- fimZ => ampC
- evgA =| emrK; emrY
- Trimethylamine N-oxide is linked to torS (relation type not given)
- torS -> torR (phosphorylation)
- torR => torC; torA; torD
- L-Noradrenaline/L-Adrenaline -> qseC
- qseC -> qseB (phosphorylation)
- qseB => fliA; motA; flhD
- Potassium cation -> kdpD
- kdpD -> kdpE (phosphorylation)
- kdpE => kdpA; kdpB; kdpC; kdpF
- Ubiquinone/Menaquinone/2-Demethylmenaquinone -| arcB
- arcB -> arcA (phosphorylation)
- glnD -> glnB
- glnB -> glnL
- glnL -> glnG (phosphorylation)
- glnG => glnA
- Acetoacetate is linked to atoS (relation type not given)
- atoS -> atoC (phosphorylation)
- atoC => atoD; atoA; atoE; atoB/yqeF
- Zinc cation/Lead is linked to zraS (relation type not given)
- zraS -> zraR (phosphorylation)
- zraR => zraP
- Nitrogen is linked to glnL (relation type not given)
- L-Noradrenaline/L-Adrenaline is linked to qseC (relation type not given)
- qseC -> yfhK (indirect effect)
- yfhK -> the complex of yfhA + rpoN (phosphorylation)
- the complex of yfhA + rpoN => sroF
- the complex of aer group (aer, tar, trg, tap) + cheW -> cheY; cheB (phosphorylation)
- cheB -| aer group (demethylation)
- cheR -> aer group (methylation)
- Citrate is linked to citA (relation type not given)
- citA -> citB (phosphorylation)
- citB =| appY
- citB => citC; citD; citE; citF; citX; citG; citT
- Fumarate is linked to dcuS (relation type not given)
- Pyruvate -> yehU
- yehU -> yehT (phosphorylation)
- Pyruvate -> ypdA
- ypdA -> ypdB (phosphorylation)
- ypdB => yhjX
- flgM -| fliA

Genes:
- phoR (ECDH10B_0356): sensory histidine kinase in two-component regulatory system with PhoB [K07636; EC 2.7.13.3]
- phoB (ECDH10B_0355): DNA-binding response regulator in two-component regulatory system with PhoR (or CreC) [K07657]
- phoA (ECDH10B_0340): bacterial alkaline phosphatase [K01077; EC 3.1.3.1]
- pstS (ECDH10B_3915): phosphate transporter subunit; periplasmic-binding component of ABC superfamily [K02040]
- phoQ (ECDH10B_1201): sensory histidine kinase in two-compoent regulatory system with PhoP [K07637; EC 2.7.13.3]
- phoP (ECDH10B_1202): DNA-binding response regulator in two-component regulatory system with PhoQ [K07660]
- envZ (ECDH10B_3579): sensory histidine kinase in two-component regulatory system with OmpR [K07638; EC 2.7.13.3]
- ompR (ECDH10B_3580): DNA-binding response regulator in two-component regulatory system with EnvZ [K07659]
- ompC (ECDH10B_2372): outer membrane porin protein C [K09475]
- ompF (ECDH10B_0999): outer membrane porin 1a (Ia;b;F) [K09476]
- cpxA (ECDH10B_4101): sensory histidine kinase in two-component regulatory system with CpxR [K07640; EC 2.7.13.3]
- cpxR (ECDH10B_4102): DNA-binding response regulator in two-component regulatory system with CpxA [K07662]
- yqjB (ECDH10B_3272): conserved protein [K25864]
- rstB (ECDH10B_1742): sensory histidine kinase in two-component regulatory system with RstA [K07639; EC 2.7.13.3]
- rstA (ECDH10B_1741): DNA-binding response regulator in two-component regulatory system with RstB [K07661]
- degP (ECDH10B_0141): serine endoprotease (protease Do), membrane-associated [K04771; EC 3.4.21.107]
- creC (ECDH10B_4557): sensory histidine kinase in two-component regulatory system with CreB or PhoB, regulator of the CreBC regulon [K07641; EC 2.7.13.3]
- creB (ECDH10B_4556): DNA-binding response regulator in two-component regulatory system with CreC [K07663]
- baeS (ECDH10B_2230): sensory histidine kinase in two-component regulatory system with BaeR [K07642; EC 2.7.13.3]
- baeR (ECDH10B_2231): DNA-binding response regulator in two-component regulatory system with BaeS [K07664]
- mdtA (ECDH10B_2226): multidrug efflux system, subunit A [K07799]
- mdtB (ECDH10B_2227): multidrug efflux system, subunit B [K07788]
- mdtC (ECDH10B_2228): multidrug efflux system, subunit C [K07789]
- mdtD (ECDH10B_2229): multidrug efflux system protein [K18326]
- acrD (ECDH10B_2635): aminoglycoside/multidrug efflux system [K18324]
- basS (ECDH10B_4304): sensory histidine kinase in two-component regulatory system with BasR [K07643; EC 2.7.13.3]
- basR (ECDH10B_4305): DNA-binding response regulator in two-component regulatory system with BasS [K07771]
- arnB (ECDH10B_2413): UDP-4-amino-4-deoxy-L-arabinose alpha-ketoglutarate aminotransferase [K07806; EC 2.6.1.87]
- cusS (ECDH10B_0528): sensory histidine kinase in two-component regulatory system with CusR, senses copper ions [K07644; EC 2.7.13.3]
- cusS (ECDH10B_0636): sensory histidine kinase in two-component regulatory system with CusR, senses copper ions [K07644; EC 2.7.13.3]
- cusR (ECDH10B_0529): DNA-binding response regulator in two-component regulatory system with CusS [K07665]
- cusR (ECDH10B_0637): DNA-binding response regulator in two-component regulatory system with CusS [K07665]
- cusC (ECDH10B_0530): copper/silver efflux system, outer membrane component [K07796]
- cusC (ECDH10B_0638): copper/silver efflux system, outer membrane component [K07796]
- cusF (ECDH10B_0531): periplasmic copper-binding protein [K07810]
- cusF (ECDH10B_0639): periplasmic copper-binding protein [K07810]
- cusB (ECDH10B_0532): copper/silver efflux system, membrane fusion protein [K07798]
- cusB (ECDH10B_0640): copper/silver efflux system, membrane fusion protein [K07798]
- cusA (ECDH10B_0533): copper/silver efflux system, membrane component [K07787]
- cusA (ECDH10B_0641): copper/silver efflux system, membrane component [K07787]
- qseC (ECDH10B_3200): sensory histidine kinase in two-component regulatory system with QseB [K07645; EC 2.7.13.3]
- qseB (ECDH10B_3199): DNA-binding response regulator in two-component regulatory system with QseC [K07666]
- flhD (ECDH10B_2033): DNA-binding transcriptional dual regulator with FlhC [K02403]
- fliA (ECDH10B_2063): RNA polymerase, sigma 28 (sigma F) factor [K02405]
- motA (ECDH10B_2031): proton conductor component of flagella motor [K02556]
- kdpD (ECDH10B_0761): fused sensory histidine kinase in two-component regulatory system with KdpE: signal sensing protein and sensory histidine kinase [K07646; EC 2.7.13.3]
- kdpE (ECDH10B_0760): DNA-binding response regulator in two-component regulatory system with KdpD [K07667]
- kdpA (ECDH10B_0764): potassium translocating ATPase, subunit A [K01546]
- kdpB (ECDH10B_0763): potassium translocating ATPase, subunit B [K01547; EC 7.2.2.6]
- kdpC (ECDH10B_0762): potassium translocating ATPase, subunit C [K01548]
- kdpF (ECDH10B_0765): potassium ion accessory transporter subunit [K01545]
- torS (ECDH10B_1065): hybrid sensory histidine kinase in two-component regulatory system with TorR [K07647; EC 2.7.13.3]
- torR (ECDH10B_1067): DNA-binding response regulator in two-component regulatory system with TorS [K07772]
- torC (ECDH10B_1068): trimethylamine N-oxide (TMAO) reductase I, cytochrome c-type subunit [K03532]
- torA (ECDH10B_1069): trimethylamine N-oxide (TMAO) reductase I, catalytic subunit [K07811; EC 1.7.2.3]
- torD (ECDH10B_1070): chaperone involved in maturation of TorA subunit of trimethylamine N-oxide reductase system I [K03533]
- arcB (ECDH10B_3385): hybrid sensory histidine kinase in two-component regulatory system with ArcA [K07648; EC 2.7.13.3]
- arcA (ECDH10B_4559): DNA-binding response regulator in two-component regulatory system with ArcB or CpxA [K07773]
- ddpX (ECDH10B_1619): D-ala-D-ala dipeptidase, Zn-dependent [K08641; EC 3.4.13.22]
- fepA (ECDH10B_0543): iron-enterobactin outer membrane transporter [K19611]
- fepA (ECDH10B_0651): iron-enterobactin outer membrane transporter [K19611]
- citA (ECDH10B_0579): sensory histidine kinase in two-component regulatory system with citB [K07700; EC 2.7.13.3]
- citA (ECDH10B_0687): sensory histidine kinase in two-component regulatory system with citB [K07700; EC 2.7.13.3]
- citB (ECDH10B_0580): DNA-binding response regulator in two-component regulatory system with citA [K07702]
- citB (ECDH10B_0688): DNA-binding response regulator in two-component regulatory system with citA [K07702]
- citC (ECDH10B_0578): citrate lyase synthetase [K01910; EC 6.2.1.22]
- citC (ECDH10B_0686): citrate lyase synthetase [K01910; EC 6.2.1.22]
- citD (ECDH10B_0577): citrate lyase, acyl carrier (gamma) subunit [K01646]
- citD (ECDH10B_0685): citrate lyase, acyl carrier (gamma) subunit [K01646]
- citE (ECDH10B_0576): citrate lyase, citryl-ACP lyase (beta) subunit [K01644; EC 4.1.3.34]
- citE (ECDH10B_0684): citrate lyase, citryl-ACP lyase (beta) subunit [K01644; EC 4.1.3.34]
- citF (ECDH10B_0575): citrate lyase, citrate-ACP transferase (alpha) subunit [K01643; EC 2.8.3.10]
- citF (ECDH10B_0683): citrate lyase, citrate-ACP transferase (alpha) subunit [K01643; EC 2.8.3.10]
- citX (ECDH10B_0574): apo-citrate lyase phosphoribosyl-dephospho-CoA transferase [K05964; EC 2.7.7.61]
- citX (ECDH10B_0682): apo-citrate lyase phosphoribosyl-dephospho-CoA transferase [K05964; EC 2.7.7.61]
- citG (ECDH10B_0573): triphosphoribosyl-dephospho-CoA transferase [K05966; EC 2.4.2.52]
- citG (ECDH10B_0681): triphosphoribosyl-dephospho-CoA transferase [K05966; EC 2.4.2.52]
- citT (ECDH10B_0572): citrate:succinate antiporter [K09477]
- citT (ECDH10B_0680): citrate:succinate antiporter [K09477]
- appY (ECDH10B_0522): DLP12 prophage; DNA-binding transcriptional activator [K07780]
- appY (ECDH10B_0630): DLP12 prophage; DNA-binding transcriptional activator [K07780]
- dcuS (ECDH10B_4317): sensory histidine kinase in two-component regulatory system with DcuR, regulator of anaerobic fumarate respiration [K07701; EC 2.7.13.3]
- dcuB (ECDH10B_4315): C4-dicarboxylate antiporter [K07792]
- maeA (ECDH10B_1610): malate dehydrogenase, (decarboxylating, NAD-requiring) (malic enzyme) [K00027; EC 1.1.1.38]
- yehU (ECDH10B_2281): predicted sensory kinase in two-component system with YehT [K27882; EC 2.7.13.3]
- yehT (ECDH10B_2280): predicted response regulator in two-component system withYehU [K27883]
- ypdA (ECDH10B_2545): predicted sensory kinase in two-component system with YpdB [K27884; EC 2.7.13.3]
- ypdB (ECDH10B_2546): predicted response regulator in two-component system withYpdA [K27885]
- yhjX (ECDH10B_3726): predicted transporter [K08177]
- narX (ECDH10B_1281): sensory histidine kinase in two-component regulatory system with NarL [K07673; EC 2.7.13.3]
- narL (ECDH10B_1280): DNA-binding response regulator in two-component regulatory system with NarX (or NarQ) [K07684]
- narQ (ECDH10B_2634): sensory histidine kinase in two-component regulatory system with NarP (NarL) [K07674; EC 2.7.13.3]
- narP (ECDH10B_2350): DNA-binding response regulator in two-component regulatory system with NarQ or NarX [K07685]
- narG (ECDH10B_1283): nitrate reductase 1, alpha subunit [K00370; EC 1.7.5.1, 1.7.99.-]
- narZ (ECDH10B_1599): nitrate reductase 2 (NRZ), alpha subunit [K00370; EC 1.7.5.1, 1.7.99.-]
- narH (ECDH10B_1284): nitrate reductase 1, beta (Fe-S) subunit [K00371; EC 1.7.5.1, 1.7.99.-]
- narY (ECDH10B_1598): nitrate reductase 2 (NRZ), beta subunit [K00371; EC 1.7.5.1, 1.7.99.-]
- narI (ECDH10B_1286): nitrate reductase 1, gamma (cytochrome b(NR)) subunit [K00374; EC 1.7.5.1, 1.7.99.-]
- narV (ECDH10B_1596): nitrate reductase 2 (NRZ), gamma subunit [K00374; EC 1.7.5.1, 1.7.99.-]
- narJ (ECDH10B_1285): molybdenum-cofactor-assembly chaperone subunit (delta subunit) of nitrate reductase 1 [K00373]
- narW (ECDH10B_1597): nitrate reductase 2 (NRZ), delta subunit (assembly subunit) [K00373]
- fdnG (ECDH10B_1605): formate dehydrogenase-N, alpha subunit, nitrate-inducible [K08348; EC 1.17.5.3]
- fdnH (ECDH10B_1606): formate dehydrogenase-N, Fe-S (beta) subunit, nitrate-inducible [K08349]
- fdnI (ECDH10B_1607): formate dehydrogenase-N, cytochrome B556 (gamma) subunit, nitrate-inducible [K08350]
- frdA (ECDH10B_4349): fumarate reductase (anaerobic) catalytic and NAD/flavoprotein subunit [K00244; EC 1.3.5.1]
- frdC (ECDH10B_4347): fumarate reductase (anaerobic), membrane anchor subunit [K00246]
- frdD (ECDH10B_4346): fumarate reductase (anaerobic), membrane anchor subunit [K00247]
- uhpC (ECDH10B_3850): membrane protein regulates uhpT expression [K07783]
- uhpB (ECDH10B_3851): sensory histidine kinase in two-component regulatory sytem with UhpA [K07675; EC 2.7.13.3]
- uhpA (ECDH10B_3852): DNA-binding response regulator in two-component regulatory system wtih UhpB [K07686]
- uhpT (ECDH10B_3849): hexose phosphate transporter [K07784]
- rcsF (ECDH10B_0177): predicted outer membrane protein, signal [K06080]
- rcsC (ECDH10B_2376): hybrid sensory kinase in two-component regulatory system with RcsB and YojN [K07677; EC 2.7.13.3]
- rcsD (ECDH10B_2374): phosphotransfer intermediate protein in two-component regulatory system with RcsBC [K07676; EC 2.7.13.3]
- rcsA (ECDH10B_2093): DNA-binding transcriptional activator, co-regulator with RcsB [K07781]
- rcsB (ECDH10B_2375): DNA-binding response regulator in two-component regulatory system with RcsC and YojN [K07687]
- barA (ECDH10B_2954): hybrid sensory histidine kinase, in two-component regulatory system with UvrY [K07678; EC 2.7.13.3]
- uvrY (ECDH10B_2055): DNA-binding response regulator in two-component regulatory system with BarA [K07689]
- sdiA (ECDH10B_2057): DNA-binding transcriptional activator [K07782]
- csrA (ECDH10B_2864): pleiotropic regulatory protein for carbon source metabolism [K03563]
- evgA (ECDH10B_2534): DNA-binding response regulator in two-component regulatory system with EvgS [K07690]
- emrK (ECDH10B_2533): EmrKY-TolC multidrug resistance efflux pump, membrane fusion protein component [K07797]
- emrY (ECDH10B_2532): predicted multidrug efflux system [K07786]
- fimZ (ECDH10B_0491): predicted DNA-binding transcriptional regulator [K07688]
- ampC (ECDH10B_4345): beta-lactamase/D-alanine carboxypeptidase [K01467; EC 3.5.2.6]
- ycbR (ECDH10B_1009): predicted periplasmic pilin chaperone [K07346]
- yraI (ECDH10B_3316): predicted periplasmic pilin chaperone [K07346]
- htrE (ECDH10B_0119): predicted outer membrane usher protein [K07347]
- ycbS (ECDH10B_1010): predicted outer membrane usher protein [K07347]
- yehB (ECDH10B_2262): predicted outer membrane protein [K07347]
- yraJ (ECDH10B_3317): predicted outer membrane protein [K07347]
- glnD (ECDH10B_0146): uridylyltransferase/uridylyl-removing enzyme [K00990; EC 2.7.7.59]
- glnB (ECDH10B_2720): regulatory protein P-II for glutamine synthetase [K04751]
- glnL (ECDH10B_4059): sensory histidine kinase in two-component regulatory system with GlnG [K07708; EC 2.7.13.3]
- glnG (ECDH10B_4058): fused DNA-binding response regulator in two-component regulatory system with GlnL: response regulator; sigma54 interaction protein [K07712]
- glnA (ECDH10B_4060): glutamine synthetase [K01915; EC 6.3.1.2]
- zraS (ECDH10B_4192): sensory histidine kinase in two-component regulatory system with ZraR [K07709; EC 2.7.13.3]
- zraR (ECDH10B_4193): fused DNA-binding response regulator in two-component regulatory system with ZraS: response regulator; sigma54 interaction protein [K07713]
- zraP (ECDH10B_4191): Zn-binding periplasmic protein [K07803]
- atoS (ECDH10B_2377): sensory histidine kinase in two-component regulatory system with AtoC [K07710; EC 2.7.13.3]
- atoC (ECDH10B_2378): fused response regulator of ato operon, in two-component system with AtoS: response regulator and sigma 54 interaction protein [K07714]
- atoD (ECDH10B_2379): acetyl-CoA:acetoacetyl-CoA transferase, alpha subunit [K01034; EC 2.8.3.8, 2.8.3.9]
- atoA (ECDH10B_2380): acetyl-CoA:acetoacetyl-CoA transferase, beta subunit [K01035; EC 2.8.3.8, 2.8.3.9]
- atoE (ECDH10B_2381): short chain fatty acid transporter [K02106]
- atoB (ECDH10B_2382): acetyl-CoA acetyltransferase [K00626; EC 2.3.1.9]
- yqeF (ECDH10B_3016): predicted acyltransferase [K00626; EC 2.3.1.9]
- rpoN (ECDH10B_3376): RNA polymerase, sigma 54 (sigma N) factor [K03092]
- yfhK (ECDH10B_2723): predicted sensory kinase in two-component system [K07711; EC 2.7.13.3]
- yfhA (ECDH10B_2721): predicted DNA-binding response regulator in two-component system [K07715]
- sroF (ECDH10B_2724): small RNA [K15841]
- hyaA (ECDH10B_1042): hydrogenase 1, small subunit [K06282; EC 1.12.99.6]
- hybO (ECDH10B_3174): hydrogenase 2, small subunit [K06282; EC 1.12.99.6]
- hyaB (ECDH10B_1043): hydrogenase 1, large subunit [K06281; EC 1.12.99.6]
- hybC (ECDH10B_3171): hydrogenase 2, large subunit [K06281; EC 1.12.99.6]
- hyaC (ECDH10B_1044): hydrogenase 1, b-type cytochrome subunit [K03620]
- cheR (ECDH10B_2025): chemotaxis regulator, protein-glutamate methyltransferase [K00575; EC 2.1.1.80]
- tar (ECDH10B_2027): methyl-accepting chemotaxis protein II [K05875]
- trg (ECDH10B_1549): methyl-accepting chemotaxis protein III, ribose and galactose sensor receptor [K05876]
- tap (ECDH10B_2026): methyl-accepting protein IV [K05877]
- aer (ECDH10B_3247): fused signal transducer for aerotaxis sensory component; methyl accepting chemotaxis component [K03776]
- cheW (ECDH10B_2028): purine-binding chemotaxis protein [K03408]
- cheY (ECDH10B_2023): chemotaxis regulator transmitting signal to flagellar motor component [K03413]
- cheB (ECDH10B_2024): fused chemotaxis regulator and protein-glutamate methylesterase in two-component regulatory system with CheA [K03412; EC 3.1.1.61, 3.5.1.44]
- yiaO (ECDH10B_3760): predicted transporter [K11688]
- yiaM (ECDH10B_3758): predicted transporter [K11689]
- yiaN (ECDH10B_3759): predicted transporter [K11690]
- gltL (ECDH10B_0613): glutamate and aspartate transporter subunit, ATP-binding component of ABC superfamily [K10004; EC 7.4.2.1]
- gltL (ECDH10B_0721): glutamate and aspartate transporter subunit, ATP-binding component of ABC superfamily [K10004; EC 7.4.2.1]
- gltK (ECDH10B_0614): glutamate and aspartate transporter subunit, membrane component of ABC superfamily [K10002]
- gltK (ECDH10B_0722): glutamate and aspartate transporter subunit, membrane component of ABC superfamily [K10002]
- gltJ (ECDH10B_0615): glutamate and aspartate transporter subunit; membrane component of ABC superfamily [K10003]
- gltJ (ECDH10B_0723): glutamate and aspartate transporter subunit; membrane component of ABC superfamily [K10003]
- gltI (ECDH10B_0616): glutamate and aspartate transporter subunit, periplasmic-binding component of ABC superfamily [K10001]
- gltI (ECDH10B_0724): glutamate and aspartate transporter subunit, periplasmic-binding component of ABC superfamily [K10001]
- crp (ECDH10B_3533): DNA-binding transcriptional dual regulator [K10914]
- ybaS (ECDH10B_0442): predicted glutaminase [K01425; EC 3.5.1.2]
- yneH (ECDH10B_1655): predicted glutaminase [K01425; EC 3.5.1.2]
- cydA (ECDH10B_0799): cytochrome d terminal oxidase, subunit I [K00425; EC 7.1.1.7]
- appC (ECDH10B_1048): cytochrome bd-II oxidase, subunit I [K00425; EC 7.1.1.7]
- cydB (ECDH10B_0800): cytochrome d terminal oxidase, subunit II [K00426; EC 7.1.1.7]
- appB (ECDH10B_1049): cytochrome bd-II oxidase, subunit II [K00426; EC 7.1.1.7]
- ybgT (ECDH10B_0801): conserved protein [K00424; EC 7.1.1.7]
- tolC (ECDH10B_3209): transport channel [K12340]
- gfcE (ECDH10B_1053): predicted exopolysaccharide export protein [K01991]
- wza (ECDH10B_2212): lipoprotein required for capsular polysaccharide translocation through the outer membrane [K01991]
- etp (ECDH10B_1052): phosphotyrosine-protein phosphatase [K25307; EC 3.1.3.48]
- wzb (ECDH10B_2211): protein-tyrosine phosphatase [K25307; EC 3.1.3.48]
- etk (ECDH10B_1051): cryptic autophosphorylating protein tyrosine kinase Etk [K16692; EC 2.7.10.3]
- wzc (ECDH10B_2210): protein-tyrosine kinase [K16692; EC 2.7.10.3]
- rffE (ECDH10B_3975): UDP-N-acetylglucosamine 2-epimerase [K01791; EC 5.1.3.14]
- rffD (ECDH10B_3976): UDP-N-acetyl-D-mannosamine dehydrogenase [K02472; EC 1.1.1.336]
- ybhC (ECDH10B_0840): predicted pectinesterase [K01051; EC 3.1.1.11]
- fecI (ECDH10B_4491): KpLE2 phage-like element; RNA polymerase, sigma 19 factor [K23514]
- fecR (ECDH10B_4490): KpLE2 phage-like element; transmembrane signal transducer for ferric citrate transport [K07165]
- flgM (ECDH10B_1142): anti-sigma factor for FliA (sigma 28) [K02398]

Name of this pathway: Two-component system - Escherichia coli K-12 DH10B
KEGG pathway ecd02020
Class: Environmental Information Processing > Signal transduction
